One subsystem of AGORA2 Salmonella enterica subsp enterica serovar Schwarzengrund str SL480, a genome-scale metabolic model of Salmonella enterica subsp enterica serovar Schwarzengrund str SL480, version 2.01: 8 reactions and 9 genes.

1. 4 hydroxybenzoate carboxy lyase phenol forming
   4-hydroxybenzoate + H+ <-> CO2 + Phenol  (cytosol)
   Genes: SESB_RS10965
   MetaNetX MNXR7063

2. Aryl dialkyl phosphate hydrolase
   Aryl dialkyl phosphate + H2O <-> Dialkyl phosphate + H+ + Phenol  (cytosol)
   Genes: SESB_RS12975 or WP_001530701.1

3. 4-Nitrophenyl phosphate phosphohydrolase, EC 3.1.3.1, 3.1.3.2, 3.1.3.41
   4-nitrophenyl phosphate(2-) + H2O -> H+ + phosphate + 4-Hydroxynitrobenzene, p-Nitrophenol  (cytosol)
   Genes: WP_000217907.1 or WP_000985571.1
   MetaNetX MNXR6332

4. ATP:anthranilate N-adenylyltransferase
   anthranilate + ATP <-> N-Adenylylanthranilate + Diphosphate  (cytosol)
   Genes: SESB_RS01960

5. 4-aminobenzoate,NADPH:oxygen oxidoreductase (1-hydroxylating, decarboxylating)
   4-Aminobenzoate + 2 H+ + NADPH + O2 -> 4-Aminophenol + CO2 + H2O + NADP+  (cytosol)
   Genes: SESB_RS11305

6. 4-aminobenzoate,NADH:oxygen oxidoreductase (1-hydroxylating, decarboxylating)
   4-Aminobenzoate + 2 H+ + NADH + O2 -> 4-Aminophenol + CO2 + H2O + NAD+  (cytosol)
   Genes: SESB_RS11305

7. Acylamide aminohydrolase, EC 3.5.1.4
   Benzamide + H2O -> benzoate + Ammonium  (cytosol)
   Genes: SESB_RS17535
   MetaNetX MNXR93869

8. Dihydrophloroglucinol hydrolase
   Dihydrophloroglucinol + H2O <-> 3-Hydroxy-5-oxohexanoate + H+  (cytosol)
   Genes: SESB_RS18380

Genes: SESB_RS10965, WP_000217907.1, WP_000985571.1, SESB_RS01960, SESB_RS11305, SESB_RS12975, WP_001530701.1, SESB_RS17535, SESB_RS18380

Subsystem: Aminobenzoate degradation